Path2Models BMID000000141412: Vitamin B6 metabolism
Organism: Staphylococcus aureus (strain JH9)
8 reactions and 4 genes.
The model assigns no subsystems; reactions are grouped by the KEGG pathway of their KEGG reaction, so a group may be only a fragment of its pathway. Arrows are two-way because the pipeline did not curate directions.

1. ATP:pyridoxal 5'-phosphotransferase (MNXR4534_i), EC 2.7.1.35
   H(+) + pyridoxamine 5'-phosphate(1-) + ADP ⇌ ATP + pyridoxaminium(1+)  (intracellular)
   Genes: SaurJH9_0603

2. pyridoxamine-5'-phosphate phosphohydrolase (MNXR3064_i), EC 3.1.3.74
   H2O + pyridoxamine 5'-phosphate(1-) ⇌ pyridoxaminium(1+) + phosphate  (intracellular)
   Genes: SaurJH9_0603

3. ATP:pyridoxine 5'-phosphotransferase (MNXR4539_i), EC 2.7.1.-, 2.7.1.35
   H(+) + pyridoxine 5'-phosphate(2-) + ADP ⇌ ATP + pyridoxine  (intracellular)
   Genes: SaurJH9_0603

4. pyridoxine-5'-phosphate phosphohydrolase (MNXR4141_i), EC 3.1.3.74
   H2O + pyridoxine 5'-phosphate(2-) ⇌ pyridoxine + phosphate  (intracellular)
   Genes: SaurJH9_0603

5. O-Phospho-4-hydroxy-L-threonine phospho-lyase (adding water) (MNXR239_i), EC 4.2.3.1
   H2O + 4-(phosphonooxy)-L-threonine ⇌ 4-hydroxy-L-threonine + phosphate  (intracellular)
   Genes: SaurJH9_1390

6. Pyridoxal 5-phosphate synthase (MNXR60414_i), EC 4.3.3.6
   H(+) + pyridoxal 5'-phosphate + 3 H2O + L-glutamate + phosphate ⇌ D-ribulose 5-phosphate(2-) + L-glutamine zwitterion + D-glyceraldehyde 3-phosphate  (intracellular)
   Genes: SaurJH9_0542 or SaurJH9_0541

7. ATP:pyridoxal 5'-phosphotransferase (MNXR4538_i), EC 2.7.1.35
   H(+) + pyridoxal 5'-phosphate + ADP ⇌ ATP + pyridoxal  (intracellular)
   Genes: SaurJH9_0603

8. pyridoxal-5'-phosphate phosphohydrolase (MNXR4543_i), EC 3.1.3.74
   pyridoxal + phosphate ⇌ pyridoxal 5'-phosphate + H2O  (intracellular)
   Genes: SaurJH9_0603

Genes: SaurJH9_0542, SaurJH9_0541, SaurJH9_0603, SaurJH9_1390